904144.3 (emmamglass/bacterialvaginosis_interactions): Propanoate metabolism
Organism: Gardnerella greenwoodii 101
4 reactions and 4 genes.
The model file names no subsystems; reactions are grouped by the subsystem or pathway that their identifiers have in BiGG, VMH, KEGG or MetaCyc, so a group may be only a fragment of its pathway.
The model names genes by KEGG entries, such as gva:HMPREF0424_0623. These are probably homologs, not this organism's own genes.

reaction | equation | compartment | EC | gene rule | PMID
rxn28091_c: ATP:propanoate phosphotransferase | Propionate + ATP ⇌ Propionyl phosphate + ADP | cytosol | 2.7.2.1, 2.7.2.15 | gva:HMPREF0424_0623 | -
rxn28107_c: PTAALT-RXN | Phosphate + Propionyl-CoA ⇌ CoA + Propionyl phosphate | cytosol | 2.3.1.-, 2.3.1.222, 2.3.1.8 | gva:HMPREF0424_0624 | -
rxn00741_c: 2-Hydroxybutyrate:NAD+ oxidoreductase | 2-Hydroxybutyrate + NAD ⇌ NADH + H+ + 2-Oxobutyrate | cytosol | 1.1.1.27 | gva:HMPREF0424_0663 | -
rxn35425_c: 2-Oxobutanoate formate lyase | CoA + 2-Oxobutyrate ⇌ Formate + Propionyl-CoA | cytosol | 2.3.1.-, 2.3.1.54 | gva:HMPREF0424_0886 | -

Genes: gva:HMPREF0424_0623, gva:HMPREF0424_0886, gva:HMPREF0424_0663, gva:HMPREF0424_0624